# Cardiolipin Biosynthesis CL(16:1(9Z)/16:1(9Z)/22:5(4Z,7Z,10Z,13Z,16Z)/22:5(7Z,10Z,13Z,16Z,19Z)) (SMP0027581, PW028458)

Organism: Homo sapiens
Category: Metabolite Pathway / Metabolic

## Summary
Cardiolipin (CL) is an important component of the inner mitochondrial membrane where it constitutes about 20% of the total lipid composition. It is essential for the optimal function of numerous enzymes that are involved in mitochondrial energy metabolism. (Wikipedia) Cardiolipin biosynthesis occurs mainly in the mitochondria, but there also exists an alternative synthesis route for CDP-diacylglycerol that takes place in the endoplasmic reticulum. This second route may supplement this pathway. All membrane-localized enzymes are coloured dark green in the image. First, dihydroxyacetone phosphate (or glycerone phosphate) from glycolysis is used by the cytosolic enzyme glycerol-3-phosphate dehydrogenase [NAD(+)] to synthesize sn-glycerol 3-phosphate. Second, the mitochondrial outer membrane enzyme glycerol-3-phosphate acyltransferase esterifies an acyl-group to the sn-1 position of sn-glycerol 3-phosphate to form 1-acyl-sn-glycerol 3-phosphate (lysophosphatidic acid or LPA). Third, the enzyme 1-acyl-sn-glycerol-3-phosphate acyltransferase converts LPA into phosphatidic acid (PA or 1,2-diacyl-sn-glycerol 3-phosphate) by esterifying an acyl-group to the sn-2 position of the glycerol backbone. PA is then transferred to the inner mitochondrial membrane to continue cardiolipin synthesis. Fourth, magnesium-dependent phosphatidate cytidylyltransferase catalyzes the conversion of PA into CDP-diacylglycerol. Fifth, CDP-diacylglycerol--glycerol-3-phosphate 3-phosphatidyltransferase synthesizes phosphatidylglycerophosphate (PGP). Sixth, phosphatidylglycerophosphatase and protein-tyrosine phosphatase dephosphorylates PGP to form phosphatidylglycerol (PG). Last, cardiolipin synthase catalyzes the synthesis of cardiolipin by transferring a phosphatidyl group from a second CDP-diacylglycerol to PG. It requires a divalent metal cation cofactor.

## Reactions and transport
1. NADH + Dihydroxyacetone phosphate + Hydrogen Ion => NAD + Glycerol 3-phosphate; catalysed by Glycerol-3-phosphate dehydrogenase [NAD(+)], cytoplasmic (GPD1)
2. Palmitoleyl-CoA + Glycerol 3-phosphate => Coenzyme A + LPA(16:1(9Z)/0:0); catalysed by Glycerol-3-phosphate acyltransferase 1, mitochondrial (GPAM)
3. LPA(16:1(9Z)/0:0) + Palmitoleyl-CoA => Coenzyme A + PA(16:1(9Z)/16:1(9Z)); catalysed by 1-acyl-sn-glycerol-3-phosphate acyltransferase epsilon (AGPAT5)
4. Cytidine triphosphate + PA(16:1(9Z)/16:1(9Z)) => CDP-DG(16:1(9Z)/16:1(9Z)) + Pyrophosphate; catalysed by Phosphatidate cytidylyltransferase 2 (CDS2); EC 2.7.7.41
5. CDP-DG(16:1(9Z)/16:1(9Z)) + Glycerol 3-phosphate => Cytidine monophosphate + PGP(16:1(9Z)/16:1(9Z)); catalysed by CDP-diacylglycerol--glycerol-3-phosphate 3-phosphatidyltransferase, mitochondrial (PGS1); EC 2.7.8.5
6. PGP(16:1(9Z)/16:1(9Z)) + Water => PG(16:1(9Z)/16:1(9Z)) + Phosphate; catalysed by Phosphatidylglycerophosphatase and protein-tyrosine phosphatase 1 (PTPMT1)
7. PG(16:1(9Z)/16:1(9Z)) + CDP-DG(22:5(4Z,7Z,10Z,13Z,16Z)/22:5(7Z,10Z,13Z,16Z,19Z)) => Cytidine monophosphate + CL(16:1(9Z)/16:1(9Z)/22:5(4Z,7Z,10Z,13Z,16Z)/22:5(7Z,10Z,13Z,16Z,19Z)); catalysed by Cardiolipin synthase (CRLS1)

## Linked pathways
Glycolysis via Dihydroxyacetone phosphate

## Proteins
Phosphatidate cytidylyltransferase 2 (CDS2, O95674); Cardiolipin synthase (CRLS1, Q9UJA2); CDP-diacylglycerol--glycerol-3-phosphate 3-phosphatidyltransferase, mitochondrial (PGS1, Q32NB8); Glycerol-3-phosphate acyltransferase 1, mitochondrial (GPAM, Q9HCL2); Glycerol-3-phosphate dehydrogenase [NAD(+)], cytoplasmic (GPD1, P21695); Phosphatidylglycerophosphatase and protein-tyrosine phosphatase 1 (PTPMT1, Q8WUK0); 1-acyl-sn-glycerol-3-phosphate acyltransferase epsilon (AGPAT5, Q9NUQ2)

## Metabolites
CDP-DG(16:1(9Z)/16:1(9Z)); CDP-DG(22:5(4Z,7Z,10Z,13Z,16Z)/22:5(7Z,10Z,13Z,16Z,19Z)); CL(16:1(9Z)/16:1(9Z)/22:5(4Z,7Z,10Z,13Z,16Z)/22:5(7Z,10Z,13Z,16Z,19Z)); Coenzyme A; Cytidine monophosphate; Cytidine triphosphate; Dihydroxyacetone phosphate; Glycerol 3-phosphate; Hydrogen Ion; LPA(16:1(9Z)/0:0); NAD; NADH; PA(16:1(9Z)/16:1(9Z)); PG(16:1(9Z)/16:1(9Z)); PGP(16:1(9Z)/16:1(9Z)); Palmitoleyl-CoA; Phosphate; Pyrophosphate; Water

## References
PMID 16678169, PMID 21173190, PMID 22409430, PMID 18238778, PMID 16460752, PMID 24549054, PMID 7772607, PMID 14702039, PMID 17974005